# Ribosome biogenesis in eukaryotes - Rhodococcus sp. 11-3
KEGG pathway rhou03008
Organism: Rhodococcus sp. 11-3 (Prokaryotes > Bacteria > Actinomycetota > Rhodococcus)
Genes are placed on KEGG's reference pathway by orthology. The organism may not use every step.
Only part of this genome's gene assignments is listed here.
Class: Genetic Information Processing > Translation

Ribosomes are the cellular factories responsible for making proteins. In eukaryotes, ribosome biogenesis involves the production and correct assembly of four rRNAs and about 80 ribosomal proteins. It requires hundreds of factors not present in the mature particle. In the absence of these proteins, ribosome biogenesis is stalled and cell growth is terminated even under optimal growth conditions. The primary pre-rRNA transcript is assembled into the 90S pre-ribosome, which contains both 40S and 60S assembly factors. Within this complex, the pre-rRNA is cleaved. pre-60S ribosomes are subjected to several sequential processing steps in the nucleoplasm involving numerous assembly intermediates before it is exported to the cytoplasm and matured into the 60S ribosomal subunit. The pre-40S ribosome is matured to the small ribosomal subunit in the cytoplasm by cleavage.

## Genes
* rnc (KZJ41_12365): ribonuclease III [K03685; EC 3.1.26.3]
* orn (KZJ41_11705): oligoribonuclease [K13288; EC 3.1.-.-]
